(8E,10E)-dodeca-8,10-dienol biosynthesis in an organism or community that the file does not name
Subsystem of bin1 (pavan-kumar-s/community_modelling), a genome-scale metabolic model of an organism or community that the file does not name. It holds 59 reactions and 13 genes.

1. Succinyl-CoA:acetyl-CoA C-acyltransferase (rxn00598_c0), EC 2.3.1.16
   CoA + 3-Oxoadipyl-CoA => Acetyl-CoA + Succinyl-CoA  (cytosol)
   Genes: NODE_1_27610_28917 or NODE_1_1419717_1420889 or NODE_1_826870_828063 or NODE_1_1290688_1289486 or NODE_2_265083_263920 or NODE_32_81597_80437 or NODE_43_6507_7667

2. acetyl-CoA:propanoyl-CoA 2-C-acetyltransferase (rxn00676_c0), EC 2.3.1.16
   Acetyl-CoA + Propionyl-CoA <=> CoA + 2-Methylacetoacetyl-CoA  (cytosol)
   Genes: NODE_1_27610_28917 or NODE_1_1419717_1420889 or NODE_1_826870_828063 or NODE_1_1290688_1289486 or NODE_2_265083_263920 or NODE_32_81597_80437 or NODE_43_6507_7667

3. butanoyl-CoA:acetyl-CoA C-butanoyltransferase (rxn00874_c0), EC 2.3.1.16, 2.3.1.9
   Acetyl-CoA + Butyryl-CoA <=> CoA + 3-Oxohexanoyl-CoA  (cytosol)
   Genes: NODE_1_27610_28917 or NODE_1_1419717_1420889 or NODE_1_826870_828063 or NODE_1_1290688_1289486 or NODE_2_265083_263920 or NODE_32_81597_80437 or NODE_43_6507_7667

4. (S)-Hydroxyhexanoyl-CoA:NAD+ oxidoreductase (rxn03249_c0), EC 1.1.1.35
   NAD + (S)-Hydroxyhexanoyl-CoA <=> H+ + NADH + 3-Oxohexanoyl-CoA  (cytosol)
   Genes: (NODE_1_28920_31061 or NODE_32_83796_81610 or NODE_43_4308_6494) and NODE_1_825034_826449

5. Octanoyl-CoA:acetyl-CoA C-acyltransferase (rxn02680_c0), EC 2.3.1.16
   Acetyl-CoA + Octanoyl-CoA <=> CoA + 3-Oxodecanoyl-CoA  (cytosol)
   Genes: NODE_1_27610_28917 or NODE_1_1419717_1420889 or NODE_1_826870_828063 or NODE_1_1290688_1289486 or NODE_2_265083_263920 or NODE_32_81597_80437 or NODE_43_6507_7667

6. (S)-Hydroxydecanoyl-CoA:NAD+ oxidoreductase (rxn03244_c0), EC 1.1.1.35
   NAD + (S)-Hydroxydecanoyl-CoA <=> H+ + NADH + 3-Oxodecanoyl-CoA  (cytosol)
   Genes: (NODE_1_28920_31061 or NODE_32_83796_81610 or NODE_43_4308_6494) and NODE_1_825034_826449

7. myristoyl-CoA:acetylCoA C-myristoyltransferase (rxn02804_c0), EC 2.3.1.16
   Acetyl-CoA + Myristoyl-CoA <=> CoA + 3-Oxopalmitoyl-CoA  (cytosol)
   Genes: NODE_1_27610_28917 or NODE_1_1419717_1420889 or NODE_1_826870_828063 or NODE_1_1290688_1289486 or NODE_2_265083_263920 or NODE_32_81597_80437 or NODE_43_6507_7667

8. (S)-3-Hydroxyhexadecanoyl-CoA:NAD+ oxidoreductase (rxn03239_c0), EC 1.1.1.35
   NAD + (S)-3-Hydroxyhexadecanoyl-CoA <=> H+ + NADH + 3-Oxopalmitoyl-CoA  (cytosol)
   Genes: (NODE_1_28920_31061 or NODE_32_83796_81610 or NODE_43_4308_6494) and NODE_1_825034_826449

9. Decanoyl-CoA:acetyl-CoA C-acyltransferase (rxn03243_c0), EC 2.3.1.16
   Acetyl-CoA + Decanoyl-CoA <=> CoA + 3-Oxododecanoyl-CoA  (cytosol)
   Genes: NODE_1_27610_28917 or NODE_1_1419717_1420889 or NODE_1_826870_828063 or NODE_1_1290688_1289486 or NODE_2_265083_263920 or NODE_32_81597_80437 or NODE_43_6507_7667

10. (S)-3-Hydroxydodecanoyl-CoA:NAD+ oxidoreductase (rxn03242_c0), EC 1.1.1.35
   NAD + (S)-3-Hydroxydodecanoyl-CoA <=> H+ + NADH + 3-Oxododecanoyl-CoA  (cytosol)
   Genes: (NODE_1_28920_31061 or NODE_32_83796_81610 or NODE_43_4308_6494) and NODE_1_825034_826449

11. Hexanoyl-CoA:acetyl-CoA C-acyltransferase (rxn03248_c0), EC 2.3.1.16
   Acetyl-CoA + Hexanoyl-CoA <=> CoA + 3-Oxooctanoyl-CoA  (cytosol)
   Genes: NODE_1_27610_28917 or NODE_1_1419717_1420889 or NODE_1_826870_828063 or NODE_1_1290688_1289486 or NODE_2_265083_263920 or NODE_32_81597_80437 or NODE_43_6507_7667

12. (S)-Hydroxyoctanoyl-CoA:NAD+ oxidoreductase (rxn03246_c0), EC 1.1.1.35
   NAD + (S)-Hydroxyoctanoyl-CoA <=> H+ + NADH + 3-Oxooctanoyl-CoA  (cytosol)
   Genes: (NODE_1_28920_31061 or NODE_32_83796_81610 or NODE_43_4308_6494) and NODE_1_825034_826449

13. rxn03796 (rxn03796_c0), EC 2.3.1.16
   CoA + Benzoyl acetyl-CoA <=> H+ + Acetyl-CoA + Benzoyl-CoA  (cytosol)
   Genes: NODE_1_27610_28917 or NODE_1_1419717_1420889 or NODE_1_826870_828063 or NODE_1_1290688_1289486 or NODE_2_265083_263920 or NODE_32_81597_80437 or NODE_43_6507_7667

14. Acyl-CoA:acetyl-CoA C-acyltransferase (rxn05831_c0), EC 2.3.1.16
   Acetyl-CoA + Acyl-CoA <=> CoA + 3-Oxoacyl-CoA  (cytosol)
   Genes: NODE_1_27610_28917 or NODE_1_1419717_1420889 or NODE_1_826870_828063 or NODE_1_1290688_1289486 or NODE_2_265083_263920 or NODE_32_81597_80437 or NODE_43_6507_7667

15. (3S)-3-Hydroxyacyl-CoA:NAD+ oxidoreductase (rxn06037_c0), EC 1.1.1.35
   NAD + (S)-3-Hydroxyacyl-CoA <=> H+ + NADH + 3-Oxoacyl-CoA  (cytosol)
   Genes: (NODE_1_28920_31061 or NODE_32_83796_81610 or NODE_43_4308_6494) and NODE_1_825034_826449

16. Lauroyl-CoA:acetyl-CoA C-acyltransferase (rxn06510_c0), EC 2.3.1.16
   Acetyl-CoA + Lauroyl-CoA <=> CoA + 3-Oxotetradecanoyl-CoA  (cytosol)
   Genes: NODE_1_27610_28917 or NODE_1_1419717_1420889 or NODE_1_826870_828063 or NODE_1_1290688_1289486 or NODE_2_265083_263920 or NODE_32_81597_80437 or NODE_43_6507_7667

17. (S)-3-Hydroxytetradecanoyl-CoA:NAD+ oxidoreductase (rxn06777_c0), EC 1.1.1.35
   H+ + NADH + 3-Oxotetradecanoyl-CoA => NAD + (S)-3-Hydroxytetradecanoyl-CoA  (cytosol)
   Genes: (NODE_1_28920_31061 or NODE_32_83796_81610 or NODE_43_4308_6494) and NODE_1_825034_826449

18. (S)-3-Hydroxytetradecanoyl-CoA hydro-lyase (rxn03241_c0), EC 4.2.1.17
   (S)-3-Hydroxytetradecanoyl-CoA <=> H2O + (2E)-Tetradecenoyl-CoA  (cytosol)
   Genes: (NODE_1_28920_31061 or NODE_32_83796_81610 or NODE_43_4308_6494) and NODE_1_823514_824236

19. Tetradecanoyl-CoA:(acceptor) 2,3-oxidoreductase (rxn02803_c0), EC 1.3.8.8
   H+ + FAD + Myristoyl-CoA <=> FADH2 + (2E)-Tetradecenoyl-CoA  (cytosol)
   Genes: NODE_3_14554_12113

20. rxn07681 (rxn07681_c0), EC 2.3.1.16
   Acetyl-CoA + OPC6-CoA <=> CoA + 3-Oxo-OPC8-CoA  (cytosol)
   Genes: NODE_1_27610_28917 or NODE_1_1419717_1420889 or NODE_1_826870_828063 or NODE_1_1290688_1289486 or NODE_2_265083_263920 or NODE_32_81597_80437 or NODE_43_6507_7667

21. rxn07680 (rxn07680_c0), EC 1.1.1.35
   NAD + 3-Hydroxy-OPC8-CoA <=> H+ + NADH + 3-Oxo-OPC8-CoA  (cytosol)
   Genes: (NODE_1_28920_31061 or NODE_32_83796_81610 or NODE_43_4308_6494) and NODE_1_825034_826449

22. rxn07685 (rxn07685_c0), EC 2.3.1.16
   Acetyl-CoA + OPC4-CoA <=> CoA + 3-Oxo-OPC6-CoA  (cytosol)
   Genes: NODE_1_27610_28917 or NODE_1_1419717_1420889 or NODE_1_826870_828063 or NODE_1_1290688_1289486 or NODE_2_265083_263920 or NODE_32_81597_80437 or NODE_43_6507_7667

23. rxn07684 (rxn07684_c0), EC 1.1.1.35
   NAD + 3-Hydroxy-OPC6-CoA <=> H+ + NADH + 3-Oxo-OPC6-CoA  (cytosol)
   Genes: (NODE_1_28920_31061 or NODE_32_83796_81610 or NODE_43_4308_6494) and NODE_1_825034_826449

24. rxn07689 (rxn07689_c0), EC 2.3.1.16
   Acetyl-CoA + (+)-7-Isojasmonic acid CoA <=> CoA + 3-Oxo-OPC4-CoA  (cytosol)
   Genes: NODE_1_27610_28917 or NODE_1_1419717_1420889 or NODE_1_826870_828063 or NODE_1_1290688_1289486 or NODE_2_265083_263920 or NODE_32_81597_80437 or NODE_43_6507_7667

25. rxn07688 (rxn07688_c0), EC 1.1.1.35
   NAD + 3-Hydroxy-OPC4-CoA <=> H+ + NADH + 3-Oxo-OPC4-CoA  (cytosol)
   Genes: (NODE_1_28920_31061 or NODE_32_83796_81610 or NODE_43_4308_6494) and NODE_1_825034_826449

26. rxn07727 (rxn07727_c0), EC 2.3.1.16
   Acetyl-CoA + (4Z,7Z,10Z,13Z,16Z,19Z)-Docosahexaenoyl-CoA <=> CoA + (6Z,9Z,12Z,15Z,18Z,21Z)-3-Oxotetracosahexa-6,9,12,15,18,21-enoyl-CoA  (cytosol)
   Genes: NODE_1_27610_28917 or NODE_1_1419717_1420889 or NODE_1_826870_828063 or NODE_1_1290688_1289486 or NODE_2_265083_263920 or NODE_32_81597_80437 or NODE_43_6507_7667

27. rxn07726 (rxn07726_c0), EC 1.1.1.35, 1.1.1.211
   NAD + (6Z,9Z,12Z,15Z,18Z,21Z)-3-Hydroxytetracosahexa-6,9,12,15,18,21- enoyl-CoA <=> H+ + NADH + (6Z,9Z,12Z,15Z,18Z,21Z)-3-Oxotetracosahexa-6,9,12,15,18,21-enoyl-CoA  (cytosol)
   Genes: NODE_1_28920_31061 or NODE_32_83796_81610 or NODE_43_4308_6494

28. rxn07743 (rxn07743_c0), EC 2.3.1.16
   Acetyl-CoA + (4Z,7Z,10Z,13Z,16Z)-Docosapentaenoyl-CoA <=> CoA + (6Z,9Z,12Z,15Z,18Z)-3-Oxotetracosapenta-6,9,12,15,18-enoyl-CoA  (cytosol)
   Genes: NODE_1_27610_28917 or NODE_1_1419717_1420889 or NODE_1_826870_828063 or NODE_1_1290688_1289486 or NODE_2_265083_263920 or NODE_32_81597_80437 or NODE_43_6507_7667

29. rxn07742 (rxn07742_c0), EC 1.1.1.35, 1.1.1.211
   NAD + (6Z,9Z,12Z,15Z,18Z)-3-Hydroxytetracosapenta-6,9,12,15,18-enoyl-CoA <=> H+ + NADH + (6Z,9Z,12Z,15Z,18Z)-3-Oxotetracosapenta-6,9,12,15,18-enoyl-CoA  (cytosol)
   Genes: NODE_1_28920_31061 or NODE_32_83796_81610 or NODE_43_4308_6494

30. 7-methyl-3-oxo-6-octenoyl-CoA:acetyl-CoA C-acyltransferase (rxn07880_c0), EC 2.3.1.16
   CoA + 7-Methyl-3-oxo-6-octenoyl-CoA <=> Acetyl-CoA + 5-Methylhex-4-enoyl-CoA  (cytosol)
   Genes: NODE_1_27610_28917 or NODE_1_1419717_1420889 or NODE_1_826870_828063 or NODE_1_1290688_1289486 or NODE_2_265083_263920 or NODE_32_81597_80437 or NODE_43_6507_7667

31. 3-methylcrotonyl-CoA:acetyl-CoA C-acyltransferase (rxn07884_c0), EC 2.3.1.16
   CoA + 5-Methyl-3-oxo-4-hexenoyl-CoA <=> H+ + Acetyl-CoA + Dimethylacryloyl-CoA  (cytosol)
   Genes: NODE_1_27610_28917 or NODE_1_1419717_1420889 or NODE_1_826870_828063 or NODE_1_1290688_1289486 or NODE_2_265083_263920 or NODE_32_81597_80437 or NODE_43_6507_7667

32. 3-Hydroxyisopentyl-CoA hydro-lyase (rxn02888_c0), EC 4.2.1.17
   3-Hydroxyisovaleryl-CoA <=> H2O + H+ + Dimethylacryloyl-CoA  (cytosol)
   Genes: (NODE_1_28920_31061 or NODE_32_83796_81610 or NODE_43_4308_6494) and NODE_1_823514_824236

33. 3-Hydroxypropionyl-CoA hydro-lyase (rxn02181_c0), EC 4.2.1.17
   3-Hydroxypropanoyl-CoA <=> H2O + Acrylyl-CoA  (cytosol)
   Genes: (NODE_1_28920_31061 or NODE_32_83796_81610 or NODE_43_4308_6494) and NODE_1_823514_824236

34. Octanoyl-CoA:oxygen 2-oxidoreductase (rxn02679_c0), EC 1.3.8.8
   H+ + FAD + Octanoyl-CoA <=> FADH2 + (2E)-Octenoyl-CoA  (cytosol)
   Genes: NODE_3_14554_12113

35. (S)-Hydroxyoctanoyl-CoA hydro-lyase (rxn03247_c0), EC 4.2.1.17
   (S)-Hydroxyoctanoyl-CoA <=> H2O + (2E)-Octenoyl-CoA  (cytosol)
   Genes: (NODE_1_28920_31061 or NODE_32_83796_81610 or NODE_43_4308_6494) and NODE_1_823514_824236

36. Lauroyl-CoA:(acceptor) 2,3-oxidoreductase (rxn02720_c0), EC 1.3.8.8
   H+ + FAD + Lauroyl-CoA <=> FADH2 + (2E)-Dodecenoyl-CoA  (cytosol)
   Genes: NODE_3_14554_12113

37. (S)-3-Hydroxydodecanoyl-CoA hydro-lyase (rxn02911_c0), EC 4.2.1.17
   (S)-3-Hydroxydodecanoyl-CoA <=> H2O + (2E)-Dodecenoyl-CoA  (cytosol)
   Genes: (NODE_1_28920_31061 or NODE_32_83796_81610 or NODE_43_4308_6494) and NODE_1_823514_824236

38. (2S,3S)-3-Hydroxy-2-methylbutanoyl-CoA hydro-liase (rxn02934_c0), EC 4.2.1.17
   2-methyl-3-hydroxy-butyryl-CoA <=> H2O + Tiglyl-CoA  (cytosol)
   Genes: (NODE_1_28920_31061 or NODE_32_83796_81610 or NODE_43_4308_6494) and NODE_1_823514_824236

39. Enoyl-CoA-hydratase-1 (rxn13450_c0), EC 4.2.1.17
   H2O + H+ + Tiglyl-CoA <=> 3-Hydroxy-2-methyl-butyryl-CoA  (cytosol)
   Genes: (NODE_1_28920_31061 or NODE_32_83796_81610 or NODE_43_4308_6494) and NODE_1_823514_824236

40. (S)-3-Hydroxyisobutyryl-CoA hydro-lyase (rxn02949_c0), EC 4.2.1.17
   H2O + Methacrylyl-CoA <=> (S)-3-Hydroxyisobutyryl-CoA  (cytosol)
   Genes: (NODE_1_28920_31061 or NODE_32_83796_81610 or NODE_43_4308_6494) and NODE_1_823514_824236

41. (S)-3-Hydroxyhexadecanoyl-CoA hydro-lyase (rxn03240_c0), EC 4.2.1.17
   (S)-3-Hydroxyhexadecanoyl-CoA <=> H2O + (2E)-Hexadecenoyl-CoA  (cytosol)
   Genes: (NODE_1_28920_31061 or NODE_32_83796_81610 or NODE_43_4308_6494) and NODE_1_823514_824236

42. (S)-Hydroxydecanoyl-CoA hydro-lyase (rxn03245_c0), EC 4.2.1.17
   (S)-Hydroxydecanoyl-CoA <=> H2O + (2E)-Decenoyl-CoA  (cytosol)
   Genes: (NODE_1_28920_31061 or NODE_32_83796_81610 or NODE_43_4308_6494) and NODE_1_823514_824236

43. Decanoyl-CoA:(acceptor) 2,3-oxidoreductase (rxn03253_c0), EC 1.3.8.8
   H+ + FAD + Decanoyl-CoA <=> FADH2 + (2E)-Decenoyl-CoA  (cytosol)
   Genes: NODE_3_14554_12113

44. (S)-Hydroxyhexanoyl-CoA hydro-lyase (rxn03250_c0), EC 4.2.1.17
   (S)-Hydroxyhexanoyl-CoA <=> H2O + (2E)-Hexenoyl-CoA  (cytosol)
   Genes: (NODE_1_28920_31061 or NODE_32_83796_81610 or NODE_43_4308_6494) and NODE_1_823514_824236

45. Hexanoyl-CoA:(acceptor) 2,3-oxidoreductase (rxn03251_c0), EC 1.3.8.8
   H+ + FAD + Hexanoyl-CoA <=> FADH2 + (2E)-Hexenoyl-CoA  (cytosol)
   Genes: NODE_3_14554_12113

46. acetyl-CoA C-acyltransferase, putative / 3-ketoacyl-CoA thiolase, putative (rxn03288_c0), EC 2.3.1.16
   CoA + 3alpha,7alpha-Dihydroxy-5beta-24-oxocholestanoyl-CoA => Propionyl-CoA + Chenodeoxyglycocholoyl-CoA  (cytosol)
   Genes: NODE_1_27610_28917 or NODE_1_1419717_1420889 or NODE_1_826870_828063 or NODE_1_1290688_1289486 or NODE_2_265083_263920 or NODE_32_81597_80437 or NODE_43_6507_7667

47. cis-2-Methyl-5-isopropylhexa-2,5-dienoyl-CoA hydro-lyase (rxn04274_c0), EC 4.2.1.17
   H2O + cis-2-Methyl-5-isopropylhexa-2,5-dienoyl-CoA <=> 3-Hydroxy-2,6-dimethyl-5-methylene-heptanoyl-CoA  (cytosol)
   Genes: (NODE_1_28920_31061 or NODE_32_83796_81610 or NODE_43_4308_6494) and NODE_1_823514_824236

48. trans-2-Methyl-5-isopropylhexa-2,5-dienoyl-CoA hydro-lyase (rxn04275_c0), EC 4.2.1.17
   H2O + trans-2-Methyl-5-isopropylhexa-2,5-dienoyl-CoA <=> 3-Hydroxy-2,6-dimethyl-5-methylene-heptanoyl-CoA  (cytosol)
   Genes: (NODE_1_28920_31061 or NODE_32_83796_81610 or NODE_43_4308_6494) and NODE_1_823514_824236

49. (3S)-3-hydroxyacyl-CoA hydro-lyase (rxn04751_c0), EC 4.2.1.17
   H2O + 5-Carboxy-2-pentenoyl-CoA <=> H+ + (3S)-3-Hydroxyadipyl-CoA  (cytosol)
   Genes: (NODE_1_28920_31061 or NODE_32_83796_81610 or NODE_43_4308_6494) and NODE_1_823514_824236

50. (3S)-3-Hydroxyacyl-CoA hydro-lyase (rxn06216_c0), EC 4.2.1.17
   (S)-3-Hydroxyacyl-CoA <=> H2O + trans-2-Enoyl-CoA  (cytosol)
   Genes: (NODE_1_28920_31061 or NODE_32_83796_81610 or NODE_43_4308_6494) and NODE_1_823514_824236

51. (3R)-3-Hydroxyacyl-CoA hydro-lyase (rxn06347_c0), EC 4.2.1.17
   (R)-3-Hydroxyacyl-CoA <=> H2O + cis-2,3-Dehydroacyl-CoA  (cytosol)
   Genes: (NODE_1_28920_31061 or NODE_32_83796_81610 or NODE_43_4308_6494) and NODE_1_823514_824236

52. rxn07679 (rxn07679_c0), EC 4.2.1.17
   3-Hydroxy-OPC8-CoA <=> H2O + trans-2-Enoyl-OPC8-CoA  (cytosol)
   Genes: (NODE_1_28920_31061 or NODE_32_83796_81610 or NODE_43_4308_6494) and NODE_1_823514_824236

53. rxn07683 (rxn07683_c0), EC 4.2.1.17
   3-Hydroxy-OPC6-CoA <=> H2O + trans-2-Enoyl-OPC6-CoA  (cytosol)
   Genes: (NODE_1_28920_31061 or NODE_32_83796_81610 or NODE_43_4308_6494) and NODE_1_823514_824236

54. rxn07687 (rxn07687_c0), EC 4.2.1.17
   3-Hydroxy-OPC4-CoA <=> H2O + trans-2-Enoyl-OPC4-CoA  (cytosol)
   Genes: (NODE_1_28920_31061 or NODE_32_83796_81610 or NODE_43_4308_6494) and NODE_1_823514_824236

55. 3-hydroxy-5-methylhex-4-enoyl-CoA hydro-lyase (rxn07882_c0), EC 4.2.1.17
   H2O + (2E)-5-Methylhexa-2,4-dienoyl-CoA <=> 3-Hydroxy-5-methylhex-4-enoyl-CoA  (cytosol)
   Genes: (NODE_1_28920_31061 or NODE_32_83796_81610 or NODE_43_4308_6494) and NODE_1_823514_824236

56. 3-hydroxyacyl-CoA dehydratase (3-hydroxyoctadecanoyl-CoA) (rxn08413_c0), EC 4.2.1.17
   (S)-3-Hydroxyoctadecanoyl-CoA <=> H2O + (2E)-Octadecenoyl-CoA  (cytosol)
   Genes: (NODE_1_28920_31061 or NODE_32_83796_81610 or NODE_43_4308_6494) and NODE_1_823514_824236

57. 3-ketoacyl-CoA thiolase (rxn08767_c0), EC 2.3.1.16
   CoA + 3-Oxostearoyl-CoA => H+ + Acetyl-CoA + Palmitoyl-CoA  (cytosol)
   Genes: NODE_1_27610_28917 or NODE_1_1419717_1420889 or NODE_1_826870_828063 or NODE_1_1290688_1289486 or NODE_2_265083_263920 or NODE_32_81597_80437 or NODE_43_6507_7667

58. Palmitoyl-CoA:oxygen 2-oxidoreductase (rxn00946_c0), EC 1.3.8.8
   H+ + FAD + Palmitoyl-CoA => FADH2 + (2E)-Hexadecenoyl-CoA  (cytosol)
   Genes: NODE_3_14554_12113

59. Enoyl-CoA hydratase (rxn11152_c0), EC 4.2.1.17
   H2O + H+ + Methacrylyl-CoA <=> 3-Hydroxyisobutyryl-CoA  (cytosol)
   Genes: (NODE_1_28920_31061 or NODE_32_83796_81610 or NODE_43_4308_6494) and NODE_1_823514_824236